One subsystem of AGORA2 Escherichia coli TA206, a genome-scale metabolic model of Escherichia coli TA206, version 2.01: 14 reactions and 16 genes.

1. 3,4-Dihydroxy-2-butanone-4-phosphate synthase, EC 4.1.99.12
   D-ribulose 5-phosphate(2-) => 3,4-dihydroxy-2-butanone 4-phosphate + Formate + H+  (cytosol)
   Genes: 656440.3.3279_6.peg

2. riboflavin synthase, EC 2.5.1.9
   4-(1-D-Ribitylamino)-5-aminouracil + 3,4-dihydroxy-2-butanone 4-phosphate => 6,7-Dimethyl-8-(1-D-ribityl)lumazine + 2 H2O + phosphate  (cytosol)
   Genes: 656440.3.289_8.peg

3. riboflavin synthase, EC 2.5.1.9
   2 6,7-Dimethyl-8-(1-D-ribityl)lumazine => 4-(1-D-Ribitylamino)-5-aminouracil + Riboflavin  (cytosol)
   Genes: 656440.3.1515_10.peg

4. Riboflavin Kinase, EC 2.7.1.26
   ATP + Riboflavin => ADP + FMN + H+  (cytosol)
   Genes: 656440.3.5075_19_17.peg

5. FMN Adenylyltransferase, EC 2.7.7.2
   ATP + FMN + H+ => FAD + Diphosphate  (cytosol)
   Genes: 656440.3.5075_19_17.peg

6. FMN reductase, EC 1.5.1.29
   FMN + H+ + NADH => Reduced FMN + NAD+  (cytosol)
   Genes: ECKG_RS19485

7. diaminohydroxyphosphoribosylaminopryrimidine deaminase (25drapp), EC 3.5.4.26
   2,5-Diamino-6-(ribosylamino)-4-(3H)-pyrimidinone 5-phosphate + H2O + H+ => 5-Amino-6-(5-phosphoribosylamino)uracil + Ammonium  (cytosol)
   Genes: 656440.3.288_2_5.peg

8. 5-amino-6-(5-phosphoribosylamino)uracil reductase, EC 1.1.1.193
   5-Amino-6-(5-phosphoribosylamino)uracil + H+ + NADPH => 5-Amino-6-(5-phosphoribitylamino)uracil + NADP+  (cytosol)
   Genes: 656440.3.288_2_5.peg

9. pyrimidine phosphatase, EC 3.1.3.-
   5-Amino-6-(5-phosphoribitylamino)uracil + H2O => 4-(1-D-Ribitylamino)-5-aminouracil + phosphate  (cytosol)

10. Ferroxidase, EC 1.16.3.1
   4 Fe2+ + 4 H+ + O2 => 4 Fe3+ + 2 H2O  (cytosol)
   Genes: ECKG_RS20270

11. GTP cyclohydrolase II, EC 3.5.4.25
   GTP + 3 H2O => 2,5-Diamino-6-hydroxy-4-(5-phosphoribosylamino)-pyrimidine + Formate + 2 H+ + Diphosphate  (cytosol)
   Genes: 656440.3.1183.peg

12. diaminohydroxyphosphoribosylaminopyrimidine deaminase, EC 3.5.4.26
   2,5-Diamino-6-hydroxy-4-(5-phosphoribosylamino)-pyrimidine + H2O + H+ => 5-Amino-6-(5-phosphoribosylamino)uracil + Ammonium  (cytosol)
   Genes: ECKG_RS21950 and ECKG_RS21950

13. GTP diphosphokinase, EC 2.7.6.5
   ATP + GTP => AMP + Guanosine 3-diphosphate 5-triphosphate + H+  (cytosol)
   Genes: ECKG_RS11140 or ECKG_RS06035

14. 5-Nucleotidase (dTMP), EC 3.1.3.35, 3.1.3.5, 3.1.3.89
   H2O + NMN => phosphate + N-Ribosylnicotinamide  (cytosol)
   Genes: (ECKG_RS03710 or ECKG_RS21620 or ECKG_RS03725 or ECKG_RS03720) or ECKG_RS03090

Subsystem: Vitamin B2 metabolism